iMO1056 (opencobra/cobratoolbox): Folate Metabolism
Organism: Pseudomonas aeruginosa PAO1
9 reactions and 11 genes.

reaction | equation | compartment | EC | gene rule | PMID
ADCS: 4-amino-4-deoxychorismate synthase | L-Glutamine + Chorismate => 4-amino-4-deoxychorismate + L-Glutamate | cytosol | 2.6.1.85 | pabB | -
ADCL: 4-aminobenzoate synthase | 4-amino-4-deoxychorismate => 4-Aminobenzoate + H+ + Pyruvate | cytosol | 4.1.3.38 | pabC | -
DHPS3: dihydropteroate synthase | 4-Aminobenzoate + 2-Amino-4-hydroxy-6-hydroxymethyl-7,8-dihydropteridine diphosphate => Diphosphate + Dihydropteroate | cytosol | - | folP | -
DHFS: dihydrofolate synthase | L-Glutamate + ATP + Dihydropteroate => H+ + Phosphate + 7,8-Dihydrofolate + ADP | cytosol | 6.3.2.12, 6.3.2.17 | folC | -
DHFRi: dihydrofolate reductase (irreversible) | 7,8-Dihydrofolate + Nicotinamide adenine dinucleotide phosphate - reduced + H+ => 5,6,7,8-Tetrahydrofolate + Nicotinamide adenine dinucleotide phosphate | cytosol | - | folA | -
GTPCI: GTP cyclohydrolase I | H2O + GTP => Formate + H+ + 2-Amino-4-hydroxy-6-(erythro-1,2,3-trihydroxypropyl)dihydropteridine triphosphate | cytosol | 3.5.4.16 | folE1 or folE2 | -
AKP1: alkaline phosphatase (Dihydroneopterin) | 3 H2O + 2-Amino-4-hydroxy-6-(erythro-1,2,3-trihydroxypropyl)dihydropteridine triphosphate => 2 H+ + 3 Phosphate + 2-Amino-4-hydroxy-6-(D-erythro-1,2,3-trihydroxypropyl)-7,8-dihydropteridine | cytosol | 3.1.3.1 | phoA | -
DHNPA: dihydroneopterin aldolase | 2-Amino-4-hydroxy-6-(D-erythro-1,2,3-trihydroxypropyl)-7,8-dihydropteridine => 2-Amino-4-hydroxy-6-hydroxymethyl-7,8-dihydropteridine + Glycolaldehyde | cytosol | - | folB | -
HPPK: 2-amino-4-hydroxy-6-hydroxymethyldihydropteridine diphosphokinase | 2-Amino-4-hydroxy-6-hydroxymethyl-7,8-dihydropteridine + ATP => H+ + 2-Amino-4-hydroxy-6-hydroxymethyl-7,8-dihydropteridine diphosphate + AMP | cytosol | - | PA0583 or folK | -